AGORA2 Staphylococcus aureus ST228 10497: Tyrosine metabolism
Organism: Staphylococcus aureus ST228 10497
3 reactions and 4 genes.

reaction | equation | compartment | EC | gene rule | PMID
PPND: prephenate dehydrogenase | NAD+ + Prephenate => 3-(4-hydroxyphenyl)pyruvate + CO2 + NADH | cytosol | 1.3.1.12 | 1075077.3.1233_15.peg | -
TYRTA: Tyrosine Transaminase | 2-Oxoglutarate + L-tyrosine <=> 3-(4-hydroxyphenyl)pyruvate + L-glutamate | cytosol | 2.6.1.1, 2.6.1.5, 2.6.1.57, 2.6.1.9 | 1075077.3.1805_21.peg or 1075077.3.676_17.peg | -
PPND2: PrephenateNADP+ oxidoreductase(decarboxylating) | NADP+ + Prephenate => 3-(4-hydroxyphenyl)pyruvate + CO2 + NADPH | cytosol | 1.3.1.13 | Staphylococcus_aureus_ST228_10497__.RAST.CDS.1235 | -